Histidine metabolism in Clostridium cadaveris AGR2141
Subsystem of EMBL GEMs Clostridium cadaveris AGR2141, a genome-scale metabolic model of Clostridium cadaveris AGR2141. It holds 6 reactions and 6 genes.
The model file names no subsystems; reactions are grouped by the subsystem or pathway that their identifiers have in BiGG, VMH, KEGG or MetaCyc, so a group may be only a fragment of its pathway.

1. Allantoate amidinohydrolase  reversible (ALLTAHr), EC 3.5.3.4
   Allantoate + H2O ⇌ (-)-Ureidoglycolate + Urea  (cytosol)
   Genes: WP_027637481.1

2. Histidase r (HISDr), EC 4.3.1.3
   L-Histidine → Ammonium + Urocanate  (cytosol)
   Genes: WP_027637873.1

3. Urocanase (URCN), EC 4.2.1.49
   H2O + Urocanate → 4-Imidazolone-5-propanoate  (cytosol)
   Genes: WP_027639996.1

4. Imidazolonepropionase (IZPN), EC 3.5.2.7
   H2O + 4-Imidazolone-5-propanoate → H+ + N-Formimidoyl-L-glutamate  (cytosol)
   Genes: WP_027639995.1

5. N-Formyl-L-glutamate amidohydrolase (NFORGLUAH), EC 3.5.1.68
   H2O + N-Formyl-L-glutamate → Formate + L-Glutamate + 2 H+  (cytosol)

6. Phosphoribosylpyrophosphate synthetase (PRPPS), EC 2.7.6.1
   ATP + Alpha-D-Ribose 5-phosphate ⇌ AMP + H+ + 5-Phospho-alpha-D-ribose 1-diphosphate  (cytosol)
   Genes: KQH81_RS16045 [WP_027638519_1] or KQH81_RS14270 [WP_035770332_1]